Propanoate metabolism in an organism or community that the file does not name
Subsystem of SRR9205629.asm1 (Gibbons-Lab/2021_microbiome_course_data), a genome-scale metabolic model of an organism or community that the file does not name. It holds 5 reactions and 5 genes.
The model file names no subsystems; reactions are grouped by the subsystem or pathway that their identifiers have in BiGG, VMH, KEGG or MetaCyc, so a group may be only a fragment of its pathway.

1. Acetyl-CoA synthase (propionate), EC 6.2.1.17
   ATP + Coenzyme A + Propionate (n-C3:0) => AMP + Propanoyl-CoA + Diphosphate  (cytosol)
   Genes: k141_74_73

2. PACPT_1
   Coenzyme A + Propionyladenylate <=> AMP + Propanoyl-CoA  (cytosol)
   Genes: k141_74_73

3. Propionyl-CoA carboxylase, EC 6.4.1.3
   ATP + Bicarbonate + Propanoyl-CoA => ADP + H+ + (S)-Methylmalonyl-CoA + Phosphate  (cytosol)
   Genes: k141_17_114 or k141_23_311 or k141_68_211 or (k141_17_114 and k141_23_312)

4. APAT_1
   ATP + Propionate (n-C3:0) <=> Propionyladenylate + Diphosphate  (cytosol)
   Genes: k141_74_73

5. (S)-Methylmalonate semialdehyde:NAD+ oxidoreductase (CoA-propanoylating), EC 1.2.1.27
   Coenzyme A + (S)-Methylmalonate semialdehyde + Nicotinamide adenine dinucleotide => CO2 + Nicotinamide adenine dinucleotide - reduced + Propanoyl-CoA  (cytosol)